One subsystem of HCC_2998_Zielinski_2017_core (PhysiCelldFBA/dfba_sbml_models), a genome-scale metabolic model of Homo sapiens: 38 reactions and 52 genes.
The model file names no subsystems; reactions are grouped by the subsystem or pathway that their identifiers have in BiGG, VMH, KEGG or MetaCyc, so a group may be only a fragment of its pathway.

1. L-alanine reversible transport via proton symport
   L-Alanine [extracellular space] + H+ [extracellular space] <=> L-Alanine [cytosol] + H+ [cytosol]
   Genes: SLC36A1

2. L-arginine transport in via sodium symport
   L-Arginine [extracellular space] + Sodium [extracellular space] <=> L-Arginine [cytosol] + Sodium [cytosol]
   Genes: SLC6A14

3. L-asparagine transport in via sodium symport
   L-Asparagine [extracellular space] + Sodium [extracellular space] <=> L-Asparagine [cytosol] + Sodium [cytosol]
   Genes: SLC6A14 or SLC38A4 or SLC38A2 or SLC38A1

4. choline, sodium cotransport
   Choline [extracellular space] + Sodium [extracellular space] <=> Choline [cytosol] + Sodium [cytosol]
   Genes: SLC5A7

5. citrate transport via sodium symport
   Citrate [extracellular space] + 2 Sodium [extracellular space] <=> Citrate [cytosol] + 2 Sodium [cytosol]
   Genes: SLC13A2

6. CO2 transporter via diffusion
   CO2 [extracellular space] <=> CO2 [cytosol]

7. L-glutamine reversible transport via sodium symport
   L-Glutamine [extracellular space] + Sodium [extracellular space] => L-Glutamine [cytosol] + Sodium [cytosol]
   Genes: SLC6A14 or SLC38A4 or SLC38A2 or SLC38A1

8. glycine reversible transport via proton symport
   Glycine [extracellular space] + H+ [extracellular space] <=> Glycine [cytosol] + H+ [cytosol]
   Genes: SLC36A1

9. glycine transport via sodium symport
   Glycine [extracellular space] + Sodium [extracellular space] => Glycine [cytosol] + Sodium [cytosol]
   Genes: SLC6A14 or SLC38A4 or SLC38A2 or SLC38A1

10. H2O transport via diffusion
   H2O [extracellular space] <=> H2O [cytosol]
   Genes: SLC5A1

11. L-isoleucine transport in via sodium symport
   L-Isoleucine [extracellular space] + Sodium [extracellular space] => L-Isoleucine [cytosol] + Sodium [cytosol]
   Genes: SLC6A14

12. L-lactate reversible transport via proton symport
   H+ [extracellular space] + L-Lactate [extracellular space] <=> H+ [cytosol] + L-Lactate [cytosol]
   Genes: SLC16A1 or SLC16A7 or SLC16A8 or SLC16A3

13. L-leucine transport in via sodium symport
   L-Leucine [extracellular space] + Sodium [extracellular space] => L-Leucine [cytosol] + Sodium [cytosol]
   Genes: SLC6A14 or SLC3A2 or SLC38A4 or SLC38A1 or SLC7A1 or SLC7A2 or SLC7A3

14. L-lysine transport in via sodium symport
   L-Lysine [extracellular space] + Sodium [extracellular space] => L-Lysine [cytosol] + Sodium [cytosol]
   Genes: SLC6A14 or SLC22A5

15. sodium transport (uniport)
   Sodium [extracellular space] => Sodium [cytosol]
   Genes: SLC5A3 or SLC5A5 or SLC5A1

16. sodium proton antiporter (H:NA is 1:1)
   Sodium [cytosol] + H+ [extracellular space] <=> H+ [cytosol] + Sodium [extracellular space]
   Genes: SLC9A2 or SLC9A3 or SLC9A4 or SLC9A5 or SLC9A1

17. Na+-K+-Cl- cotransport (NH4+)
   2 Chloride [extracellular space] + Sodium [extracellular space] + Ammonium [extracellular space] <=> 2 Chloride [cytosol] + Sodium [cytosol] + Ammonium [cytosol]
   Genes: SLC12A1 or SLC12A2

18. K+-Cl- cotransport
   Chloride [extracellular space] + potassium [extracellular space] <=> Chloride [cytosol] + potassium [cytosol]
   Genes: SLC12A5 or SLC12A4 or SLC12A6 or SLC12A7

19. Na+-K+-Cl- cotransport
   2 Chloride [extracellular space] + potassium [extracellular space] + Sodium [extracellular space] <=> 2 Chloride [cytosol] + potassium [cytosol] + Sodium [cytosol]
   Genes: SLC12A1 or SLC12A2

20. L-aspartate transport via Na, H symport and K antiport
   potassium [cytosol] + L-Aspartate [extracellular space] + H+ [extracellular space] + 3 Sodium [extracellular space] => L-Aspartate [cytosol] + H+ [cytosol] + 3 Sodium [cytosol] + potassium [extracellular space]
   Genes: SLC1A1 or SLC1A2 or SLC1A3 or SLC1A6 or SLC1A7

21. Diffusion of aspartate into blood
   L-Aspartate [cytosol] => L-Aspartate [extracellular space]

22. Na+/K+ exchanging ATPase, EC 3.6.3.9
   ATP [cytosol] + H2O [cytosol] + Sodium [cytosol] + potassium [extracellular space] => ADP [cytosol] + H+ [cytosol] + potassium [cytosol] + Phosphate [cytosol] + Sodium [extracellular space]
   Genes: (ATP1B1 and ATP1A3) or (ATP1A2 and ATP1B4) or (ATP1B3 and ATP1A1) or (ATP1B1 and ATP1A4) or (ATP1B2 and ATP1A3) or (ATP1B2 and ATP1A1) or (ATP1B2 and ATP1A2) or (ATP1B1 and ATP1A1) or (ATP1B4 and ATP1A1) or (ATP1A4 and ATP1B4) or (ATP1B1 and ATP1A2)

23. Glutamate transport via Na, H symport and K antiport
   potassium [cytosol] + L-Glutamate [extracellular space] + H+ [extracellular space] + 3 Sodium [extracellular space] => L-Glutamate [cytosol] + H+ [cytosol] + 3 Sodium [cytosol] + potassium [extracellular space]
   Genes: SLC1A1 or SLC1A2 or SLC1A3 or SLC1A6 or SLC1A7

24. L-glutamate secretion via secretory vesicle (ATP driven), EC 3.6.3.21
   ATP [cytosol] + L-Glutamate [cytosol] + H2O [cytosol] => ADP [cytosol] + H+ [cytosol] + Phosphate [cytosol] + L-Glutamate [extracellular space]
   Genes: SLC17A6 or SLC17A7 or SLC17A8

25. o2 transport (diffusion)
   O2 [extracellular space] <=> O2 [cytosol]

26. L-phenylalanine transport in via sodium symport
   Sodium [extracellular space] + L-Phenylalanine [extracellular space] => Sodium [cytosol] + L-Phenylalanine [cytosol]
   Genes: SLC6A14 or SLC38A4 or SLC38A2 or SLC38A1 or SLC7A1 or SLC7A2 or SLC7A3

27. phosphate mitochondrial transport via proton symport
   2 H+ [cytosol] + Phosphate [cytosol] <=> 2 H+ [mitochondrion] + Phosphate [mitochondrion]

28. phosphate transport in/out via Na+ symporter
   1.5 Sodium [extracellular space] + Phosphate [extracellular space] <=> 1.5 Sodium [cytosol] + Phosphate [cytosol]
   Genes: SLC20A1 or SLC20A2

29. L-proline reversible transport via proton symport
   H+ [extracellular space] + L-Proline [extracellular space] <=> H+ [cytosol] + L-Proline [cytosol]
   Genes: SLC36A1

30. Na+/Proline-L symporter
   Sodium [extracellular space] + L-Proline [extracellular space] => Sodium [cytosol] + L-Proline [cytosol]
   Genes: SLC38A4 or SLC38A2 or SLC38A1

31. L-serine via sodium symport
   Sodium [extracellular space] + L-Serine [extracellular space] <=> Sodium [cytosol] + L-Serine [cytosol]
   Genes: SLC6A14 or SLC38A4 or SLC38A2 or SLC38A1

32. L-threonine  via sodium symport
   Sodium [extracellular space] + L-Threonine [extracellular space] => Sodium [cytosol] + L-Threonine [cytosol]
   Genes: SLC6A14 or SLC38A2 or SLC38A1

33. L-tryptophan transport in via sodium symport
   Sodium [extracellular space] + L-Tryptophan [extracellular space] => Sodium [cytosol] + L-Tryptophan [cytosol]
   Genes: SLC6A14

34. L-tyrosine transport in via sodium symport
   Sodium [extracellular space] + L-Tyrosine [extracellular space] => Sodium [cytosol] + L-Tyrosine [cytosol]
   Genes: SLC6A14

35. Urea transport via facilitate diffusion
   Urea [extracellular space] <=> Urea [cytosol]
   Genes: SLC14A1 or SLC14A2 or SLC5A5 or SLC5A1

36. L-valine transport in via sodium symport
   Sodium [extracellular space] + L-Valine [extracellular space] => Sodium [cytosol] + L-Valine [cytosol]
   Genes: SLC6A14

37. chloride transport via bicarbonate countertransport (2:1)
   Bicarbonate [cytosol] + 2 Chloride [extracellular space] => 2 Chloride [cytosol] + Bicarbonate [extracellular space]
   Genes: SLC26A6 or SLC26A6 or SLC26A6

38. bicarbonate transport (Na/HCO3 cotransport)
   Bicarbonate [extracellular space] + Sodium [extracellular space] <=> Bicarbonate [cytosol] + Sodium [cytosol]
   Genes: SLC4A7

Genes: SLC36A1, SLC6A14, SLC38A4, SLC38A2, SLC38A1, SLC1A1, SLC1A2, SLC1A3, SLC1A6, SLC1A7, SLC5A7, SLC13A2, SLC26A6, SLC17A6, SLC17A7, SLC17A8, SLC5A1, SLC4A7, SLC12A5, SLC12A4, SLC12A6, SLC12A7, SLC16A1, SLC16A7, SLC16A8, SLC16A3, SLC3A2, SLC7A1, SLC7A2, SLC7A3, SLC22A5, SLC5A3, SLC5A5, SLC9A2, SLC9A3, SLC9A4, SLC9A5, SLC9A1, SLC12A1, SLC12A2, ATP1B1, ATP1A3, ATP1A2, ATP1B4, ATP1B3, ATP1A1, ATP1A4, ATP1B2, SLC20A1, SLC20A2, SLC14A1, SLC14A2

Subsystem: Transport, extracellular